A KEGG organism pathway
Organism: Pantoea ananatis LMG 20103 (Prokaryotes > Bacteria > Enterobacteria > Pantoea)
Genes are placed on KEGG's reference pathway by orthology. The organism may not use every step.

Reactions
UDP-N-acetyl-alpha-D-glucosamine => UDP-N-acetyl-3-(1-carboxyvinyl)-D-glucosamine. Phosphoenolpyruvate + UDP-N-acetyl-alpha-D-glucosamine <=> UDP-N-acetyl-3-(1-carboxyvinyl)-D-glucosamine + Orthophosphate (R00660, EC 2.5.1.7). Catalysed by UDP-N-acetylglucosamine 1-carboxyvinyltransferase: murA (PANA_0438).
UDP-N-acetyl-3-(1-carboxyvinyl)-D-glucosamine => UDP-N-acetylmuramate. UDP-N-acetylmuramate + NAD+ <=> UDP-N-acetyl-3-(1-carboxyvinyl)-D-glucosamine + NADH + H+ (R03191, EC 1.3.1.98). Catalysed by UDP-N-acetylmuramate dehydrogenase: murB (PANA_0206).
UDP-N-acetylmuramate => UDP-N-acetylmuramoyl-L-alanine. ATP + UDP-N-acetylmuramate + L-Alanine <=> ADP + Orthophosphate + UDP-N-acetylmuramoyl-L-alanine (R03193, EC 6.3.2.8). Catalysed by UDP-N-acetylmuramate--alanine ligase: murC (PANA_0720).
UDP-N-acetylmuramoyl-L-alanine => UDP-N-acetylmuramoyl-L-alanyl-D-glutamate. ATP + UDP-N-acetylmuramoyl-L-alanine + D-Glutamate <=> ADP + Orthophosphate + UDP-N-acetylmuramoyl-L-alanyl-D-glutamate (R02783, EC 6.3.2.9). Catalysed by UDP-N-acetylmuramoylalanine--D-glutamate ligase: murD (PANA_0717).
UDP-N-acetylmuramoyl-L-alanyl-gamma-D-glutamyl-L-lysine + D-Alanyl-D-alanine => UDPMurNAc(oyl-L-Ala-D-gamma-Glu-L-Lys-D-Ala-D-Ala). ATP + UDP-N-acetylmuramoyl-L-alanyl-gamma-D-glutamyl-L-lysine + D-Alanyl-D-alanine <=> ADP + Orthophosphate + UDPMurNAc(oyl-L-Ala-D-gamma-Glu-L-Lys-D-Ala-D-Ala) (R04573, EC 6.3.2.10). Catalysed by UDP-N-acetylmuramoyl-tripeptide--D-alanyl-D-alanine ligase: murF (PANA_0715).
UDPMurNAc(oyl-L-Ala-D-gamma-Glu-L-Lys-D-Ala-D-Ala) + di-trans,poly-cis-Undecaprenyl phosphate => MurAc(oyl-L-Ala-D-gamma-Glu-L-Lys-D-Ala-D-Ala)-diphospho-undecaprenol. UDPMurNAc(oyl-L-Ala-D-gamma-Glu-L-Lys-D-Ala-D-Ala) + di-trans,poly-cis-Undecaprenyl phosphate <=> UMP + MurAc(oyl-L-Ala-D-gamma-Glu-L-Lys-D-Ala-D-Ala)-diphospho-undecaprenol (R05629, EC 2.7.8.13). Catalysed by phospho-N-acetylmuramoyl-pentapeptide-transferase: mraY (PANA_0716).
MurAc(oyl-L-Ala-D-gamma-Glu-L-Lys-D-Ala-D-Ala)-diphospho-undecaprenol => Undecaprenyl-diphospho-N-acetylmuramoyl-(N-acetylglucosamine)-L-alanyl-gamma-D-glutamyl-L-lysyl-D-alanyl-D-alanine. MurAc(oyl-L-Ala-D-gamma-Glu-L-Lys-D-Ala-D-Ala)-diphospho-undecaprenol + UDP-N-acetyl-alpha-D-glucosamine <=> Undecaprenyl-diphospho-N-acetylmuramoyl-(N-acetylglucosamine)-L-alanyl-gamma-D-glutamyl-L-lysyl-D-alanyl-D-alanine + UDP (R05662, EC 2.4.1.227). Catalysed by UDP-N-acetylglucosamine--N-acetylmuramyl-(pentapeptide) pyrophosphoryl-undecaprenol N-acetylglucosamine transferase: murG (PANA_0719).
UDP-N-acetylmuramoyl-L-alanyl-D-glutamate => UDP-N-acetylmuramoyl-L-alanyl-gamma-D-glutamyl-meso-2,6-diaminopimelate. ATP + UDP-N-acetylmuramoyl-L-alanyl-D-glutamate + meso-2,6-Diaminoheptanedioate <=> ADP + Orthophosphate + UDP-N-acetylmuramoyl-L-alanyl-gamma-D-glutamyl-meso-2,6-diaminopimelate (R02788, EC 6.3.2.13). Catalysed by UDP-N-acetylmuramoyl-L-alanyl-D-glutamate--2,6-diaminopimelate ligase: murE (PANA_0714).
UDP-N-acetylmuramoyl-L-alanyl-gamma-D-glutamyl-meso-2,6-diaminopimelate + D-Alanyl-D-alanine => UDP-N-acetylmuramoyl-L-alanyl-D-glutamyl-6-carboxy-L-lysyl-D-alanyl-D-alanine. ATP + UDP-N-acetylmuramoyl-L-alanyl-gamma-D-glutamyl-meso-2,6-diaminopimelate + D-Alanyl-D-alanine <=> ADP + Orthophosphate + UDP-N-acetylmuramoyl-L-alanyl-D-glutamyl-6-carboxy-L-lysyl-D-alanyl-D-alanine (R04617, EC 6.3.2.10). Catalysed by UDP-N-acetylmuramoyl-tripeptide--D-alanyl-D-alanine ligase: murF.
UDP-N-acetylmuramoyl-L-alanyl-D-glutamyl-6-carboxy-L-lysyl-D-alanyl-D-alanine + di-trans,poly-cis-Undecaprenyl phosphate => Undecaprenyl-diphospho-N-acetylmuramoyl-L-alanyl-D-glutamyl-meso-2,6-diaminopimeloyl-D-alanyl-D-alanine. UDP-N-acetylmuramoyl-L-alanyl-D-glutamyl-6-carboxy-L-lysyl-D-alanyl-D-alanine + di-trans,poly-cis-Undecaprenyl phosphate <=> UMP + Undecaprenyl-diphospho-N-acetylmuramoyl-L-alanyl-D-glutamyl-meso-2,6-diaminopimeloyl-D-alanyl-D-alanine (R05630, EC 2.7.8.13). Catalysed by phospho-N-acetylmuramoyl-pentapeptide-transferase: mraY.
Undecaprenyl-diphospho-N-acetylmuramoyl-L-alanyl-D-glutamyl-meso-2,6-diaminopimeloyl-D-alanyl-D-alanine => Undecaprenyl-diphospho-N-acetylmuramoyl-(N-acetylglucosamine)-L-alanyl-D-glutamyl-meso-2,6-diaminopimeloyl-D-alanyl-D-alanine. Undecaprenyl-diphospho-N-acetylmuramoyl-L-alanyl-D-glutamyl-meso-2,6-diaminopimeloyl-D-alanyl-D-alanine + UDP-N-acetyl-alpha-D-glucosamine <=> Undecaprenyl-diphospho-N-acetylmuramoyl-(N-acetylglucosamine)-L-alanyl-D-glutamyl-meso-2,6-diaminopimeloyl-D-alanyl-D-alanine + UDP (R05032, EC 2.4.1.227). Catalysed by UDP-N-acetylglucosamine--N-acetylmuramyl-(pentapeptide) pyrophosphoryl-undecaprenol N-acetylglucosamine transferase: murG.
UDP-N-acetyl-3-(1-carboxyvinyl)-D-glucosamine => UDP-N-acetylmuramate. UDP-N-acetylmuramate + NADP+ <=> UDP-N-acetyl-3-(1-carboxyvinyl)-D-glucosamine + NADPH + H+ (R03192, EC 1.3.1.98). Catalysed by UDP-N-acetylmuramate dehydrogenase: murB.
D-Alanine <=> D-Alanyl-D-alanine. ATP + 2 D-Alanine <=> ADP + Orthophosphate + D-Alanyl-D-alanine (R01150, EC 6.3.2.4). Catalysed by D-alanine-D-alanine ligase: ddlB (PANA_0721), ddlA (PANA_3442).
trans,trans-Farnesyl diphosphate => di-trans,poly-cis-Undecaprenyl diphosphate. trans,trans-Farnesyl diphosphate + 8 Isopentenyl diphosphate <=> di-trans,poly-cis-Undecaprenyl diphosphate + 8 Diphosphate (R06447, EC 2.5.1.31). Catalysed by undecaprenyl diphosphate synthase: uppS (PANA_0797).
di-trans,poly-cis-Undecaprenyl diphosphate => di-trans,poly-cis-Undecaprenyl phosphate. di-trans,poly-cis-Undecaprenyl diphosphate + H2O <=> di-trans,poly-cis-Undecaprenyl phosphate + Orthophosphate (R05627, EC 3.6.1.27). Catalysed by undecaprenyl-diphosphatase: uppP (PANA_3384); undecaprenyl-diphosphatase: ybjG (PANA_1879), ybjG (PANA_1306).

Other genes on the map
mtgA (PANA_0420): MtgA [K03814; EC 2.4.99.28]
mrcA (PANA_3674): MrcA [K05366; EC 2.4.99.28, 3.4.16.4]
mrcB (PANA_0774): MrcB [K05365; EC 2.4.99.28, 3.4.16.4]
pbpC (PANA_2863): PbpC [K05367; EC 2.4.99.28]
mrdA (PANA_1124): MrdA [K05515; EC 3.4.16.4]
mrdA (PANA_3297): MrdA [K05515; EC 3.4.16.4]
ftsI (PANA_0713): FtsI [K03587; EC 3.4.16.4]
ftsI (PANA_0478): FtsI [K03587; EC 3.4.16.4]
dacA (PANA_1121): DacA [K07258; EC 3.4.16.4]
dacC (PANA_1305): DacC [K07258; EC 3.4.16.4]
dacD (PANA_2453): DacD [K07258; EC 3.4.16.4]
dacB (PANA_0447): DacB [K07259; EC 3.4.16.4, 3.4.21.-]

Name of this pathway: Peptidoglycan biosynthesis - Pantoea ananatis LMG 20103
KEGG pathway pam00550
Class: Metabolism > Glycan biosynthesis and metabolism
